AGORA2 Amazonia massiliensis MS4: Urea cycle
Organism: Amazonia massiliensis MS4
6 reactions and 6 genes.

1. N-acetylglutamate synthase (ACGS), EC 2.3.1.1
   Acetyl-CoA + L-glutamate => N-acetyl-L-glutamate(2-) + CoA + H+  (cytosol)
   Genes: Amazonia_massiliensis_MS4.RAST.CDS.3616
   MetaNetX MNXR30582

2. Acetylornithine deacetylase, reversible (ACODAr), EC 3.5.1.14, 3.5.1.16
   N(2)-acetyl-L-ornithine + H2O <=> Acetate + Ornithine  (cytosol)
   Genes: Amazonia_massiliensis_MS4.RAST.CDS.3559 or Amazonia_massiliensis_MS4.RAST.CDS.2892
   MetaNetX MNXR30607

3. ornithine carbamoyltransferase (OCBT), EC 2.1.3.3
   Carbamoyl phosphate + Ornithine <=> L-citrulline + H+ + phosphate  (cytosol)
   Genes: Amazonia_massiliensis_MS4.RAST.CDS.3613
   MetaNetX MNXR51003

4. N-acetyl-g-glutamyl-phosphate reductase (AGPR), EC 1.2.1.38
   2-acetamido-5-oxopentanoate + NADP+ + phosphate <=> N-acetyl-L-gamma-glutamyl phosphate(3-) + H+ + NADPH  (cytosol)
   Genes: Amazonia_massiliensis_MS4.RAST.CDS.3617
   MetaNetX MNXR571

5. L-Glutamate 5-Semialdehyde Dehydratase (Spontaneous) (G5SADs)
   L-Glutamate 5-semialdehyde => 1-Pyrroline-5-carboxylate + H2O + H+  (cytosol)
   Rhea 28237; KEGG R03314; MetaNetX MNXR99897

6. Spermidine Synthase (SPMS), EC 2.5.1.16
   S-Adenosylmethioninamine + Putrescine => 5-Methylthioadenosine + H+ + Spermidine  (cytosol)
   Genes: Amazonia_massiliensis_MS4.RAST.CDS.2547
   KEGG R01920; MetaNetX MNXR95860

Genes: Amazonia_massiliensis_MS4.RAST.CDS.3616, Amazonia_massiliensis_MS4.RAST.CDS.3559, Amazonia_massiliensis_MS4.RAST.CDS.2892, Amazonia_massiliensis_MS4.RAST.CDS.3617, Amazonia_massiliensis_MS4.RAST.CDS.3613, Amazonia_massiliensis_MS4.RAST.CDS.2547